# Cardiolipin Biosynthesis CL(18:1(9Z)/22:5(7Z,10Z,13Z,16Z,19Z)/18:4(6Z,9Z,12Z,15Z)/18:0) (SMP0655182)

Organism: Rattus norvegicus
Category: Metabolite Pathway / Metabolic

## Description
Cardiolipin (CL) is an important component of the inner mitochondrial membrane where it constitutes about 20% of the total lipid composition. It is essential for the optimal function of numerous enzymes that are involved in mitochondrial energy metabolism (Wikipedia). Cardiolipin biosynthesis occurs mainly in the mitochondria, but there also exists an alternative synthesis route for CDP-diacylglycerol that takes place in the endoplasmic reticulum. This second route may supplement this pathway. All membrane-localized enzymes are coloured dark green in the image. First, dihydroxyacetone phosphate (or glycerone phosphate) from glycolysis is used by the cytosolic enzyme glycerol-3-phosphate dehydrogenase [NAD(+)] to synthesize sn-glycerol 3-phosphate. Second, the mitochondrial outer membrane enzyme glycerol-3-phosphate acyltransferase esterifies an acyl-group to the sn-1 position of sn-glycerol 3-phosphate to form 1-acyl-sn-glycerol 3-phosphate (lysophosphatidic acid or LPA). Third, the enzyme 1-acyl-sn-glycerol-3-phosphate acyltransferase converts LPA into phosphatidic acid (PA or 1,2-diacyl-sn-glycerol 3-phosphate) by esterifying an acyl-group to the sn-2 position of the glycerol backbone. PA is then transferred to the inner mitochondrial membrane to continue cardiolipin synthesis. Fourth, magnesium-dependent phosphatidate cytidylyltransferase catalyzes the conversion of PA into CDP-diacylglycerol. Fifth, CDP-diacylglycerol--glycerol-3-phosphate 3-phosphatidyltransferase synthesizes phosphatidylglycerophosphate (PGP). Sixth, phosphatidylglycerophosphatase and protein-tyrosine phosphatase dephosphorylates PGP to form phosphatidylglycerol (PG). Last, cardiolipin synthase catalyzes the synthesis of cardiolipin by transferring a phosphatidyl group from a second CDP-diacylglycerol to PG. It requires a divalent metal cation cofactor.

## References
PMID 15057822, PMID 22673903, PMID 15489334, PMID 15632090